Aminobenzoate degradation in Moraxella catarrhalis (strain RH4)
Subsystem of Path2Models BMID000000141520, a genome-scale metabolic model of Moraxella catarrhalis (strain RH4). It holds 1 reaction and 1 gene.
The model assigns no subsystems; reactions are grouped by the KEGG pathway of their KEGG reaction, so a group may be only a fragment of its pathway. Arrows are two-way because the pipeline did not curate directions.

1. (S)-3-Hydroxybutanoyl-CoA hydro-lyase, EC 4.2.1.-, 4.2.1.116, 4.2.1.17, 4.2.1.55
   H2O + crotonoyl-CoA(4-) <=> (S)-3-hydroxybutanoyl-CoA(4-)  (intracellular)
   Genes: MCR_0091